AGORA2 Staphylococcus aureus A8117: Ubiquinone and other terpenoid-quinone biosynthesis
Organism: Staphylococcus aureus A8117
24 reactions and 12 genes.

1. Hydroxybenzoate octaprenyltransferase (HBZOPT), EC 2.5.1.39
   4-hydroxybenzoate + all-trans-Octaprenyl diphosphate → 3-Octaprenyl-4-hydroxybenzoate + Diphosphate  (cytosol)

2. Octaprenyl-hydroxybenzoate decarboxylase (OPHBDC), EC 4.1.1.-
   3-Octaprenyl-4-hydroxybenzoate + H+ → 2-Octaprenylphenol + CO2  (cytosol)

3. 2-Octaprenylphenol hydroxylase (anaerobic) (OPHHX3)
   2-Octaprenylphenol + 2 ATP + 3 H2O + NAD+ → 2-Octaprenyl-6-hydroxyphenol + 2 ADP + 3 H+ + NADH + 2 phosphate  (cytosol)

4. 2-octaprenyl-6-hydroxyphenol methylase (OHPHM), EC 2.1.1.222, 2.1.1.64
   2-Octaprenyl-6-hydroxyphenol + S-Adenosyl-L-methionine → 2-Octaprenyl-6-methoxyphenol + S-Adenosyl-L-homocysteine + H+  (cytosol)

5. 2-octaprenyl-6-methoxyphenol hydroxylase (anaerobic) (OMPHHX3), EC 1.14.13.-
   2-Octaprenyl-6-methoxyphenol + 2 ATP + 3 H2O + NAD+ → 2-Octaprenyl-6-methoxy-1,4-benzoquinol + 2 ADP + 3 H+ + NADH + 2 phosphate  (cytosol)

6. 2-Octaprenyl-6-methoxy-benzoquinol methylase (OMBZLM), EC 2.1.1.201
   2-Octaprenyl-6-methoxy-1,4-benzoquinol + S-Adenosyl-L-methionine → 2-Octaprenyl-3-methyl-6-methoxy- 1,4-benzoquinol + S-Adenosyl-L-homocysteine + H+  (cytosol)

7. 2-Octaprenyl-3-methyl-6-methoxy-1,4-benzoquinol hydroxylase (anaerobic) (OMMBLHX3), EC 1.14.13.-
   2-Octaprenyl-3-methyl-6-methoxy- 1,4-benzoquinol + 2 ATP + 3 H2O + NAD+ → 2-Octaprenyl-3-methyl-5-hydroxy-6-methoxy-1,4-benzoquinol + 2 ADP + 3 H+ + NADH + 2 phosphate  (cytosol)

8. 3-Dimethylubiquinonol 3-methyltransferase (DMQMT), EC 2.1.1.64
   2-Octaprenyl-3-methyl-5-hydroxy-6-methoxy-1,4-benzoquinol + S-Adenosyl-L-methionine → S-Adenosyl-L-homocysteine + H+ + Ubiquinol-8  (cytosol)

9. S-adenosylmethione,2-demthylmenaquinone methyltransferase (menaquinone 7) (AMMQT72)
   S-Adenosyl-L-homocysteine + Menaquinol 7 + NADP+ → 2-Demethylmenaquinone 7 + S-Adenosyl-L-methionine + NADPH  (cytosol)

10. 1,4-dihydroxy-2-naphthoate polyprenyltransferase (DHNAOT7), EC 2.5.1.74
   2-Demethylmenaquinone 7 + CO2 + NADH + Diphosphate → 1,4-Dihydroxy-2-naphthoate + all-trans-Heptaprenyl diphosphate + NAD+  (cytosol)

11. 1,4-dihydroxy-2-naphthoate octaprenyltransferase (DHNAOT)
   1,4-Dihydroxy-2-naphthoate + all-trans-Octaprenyl diphosphate → 2-Demethylmenaquinone 8 + CO2 + H+ + Diphosphate  (cytosol)
   Genes: 553574.3.1404.peg

12. S-adenosylmethione:2-demthylmenaquinone methyltransferase (menaquinone 8) (AMMQT8r)
   2-Demethylmenaquinone 8 + S-Adenosyl-L-methionine ⇌ S-Adenosyl-L-homocysteine + H+ + Menaquinone 8  (cytosol)
   Genes: 553574.3.317.peg or 553574.3.774.peg

13. 1,4-dihydroxy-2-naphthoate octaprenyltransferase (DHNAOT4), EC 2.5.1.74
   1,4-Dihydroxy-2-naphthoate + H+ + all-trans-Octaprenyl diphosphate → 2-Demethylmenaquinol 8 + CO2 + Diphosphate  (cytosol)

14. S-adenosylmethione:2-demthylmenaquinole methyltransferase (menaquinone 8) (AMMQLT8), EC 2.1.1.163
   2-Demethylmenaquinol 8 + S-Adenosyl-L-methionine → S-Adenosyl-L-homocysteine + H+ + Menaquinol 8  (cytosol)

15. 2 succinyl 6 hydroxy 2 4 cyclohexadiene 1 carboxylate synthase (2S6HCC), EC 4.2.99.20, 2.2.1.9
   2-Oxoglutarate + H+ + Isochorismate ⇌ 2-Succinyl-6-hydroxy-2,4-cyclohexadiene-1-carboxylate + CO2 + Pyruvate  (cytosol)

16. O-succinylbenzoate-CoA synthase (SUCBZS), EC 4.2.1.-
   2-Succinyl-6-hydroxy-2,4-cyclohexadiene-1-carboxylate → H2O + o-Succinylbenzoate  (cytosol)
   Genes: 553574.3.634.peg

17. o-succinylbenzoate-CoA ligase (SUCBZL), EC 6.2.1.26
   ATP + CoA + o-Succinylbenzoate → AMP + Diphosphate + O-Succinylbenzoyl-CoA  (cytosol)
   Genes: 553574.3.635.peg

18. 1,4-dihydroxy-2-naphthoyl-CoA synthase (DHNAS)
   H+ + O-Succinylbenzoyl-CoA → 1,4-Dihydroxy-2-naphthoyl-CoA + H2O  (cytosol)
   Genes: SGAG_RS11200

19. 1,4-dihydroxy-2-naphthoyl-CoA hydrolase (NCOAH)
   1,4-Dihydroxy-2-naphthoyl-CoA + H2O → CoA + 1,4-Dihydroxy-2-naphthoate + H+  (cytosol)
   Genes: 553574.3.1306.peg

20. naphthoate synthase (NPHS), EC 4.1.3.36
   O-Succinylbenzoyl-CoA → CoA + 1,4-Dihydroxy-2-naphthoate  (cytosol)
   Genes: 553574.3.1408.peg

21. 4-hydroxybenzoate:pyruvate ligase, reversible (4HPL)
   4-hydroxybenzoate + Pyruvate ⇌ chorismate  (cytosol)

22. isochorismate synthase (ICHORS), EC 5.4.99.6
   chorismate ⇌ Isochorismate  (cytosol)
   Genes: 553574.3.1405.peg

23. 2-succinyl-5-enolpyruvyl-6-hydroxy-3-cyclohexene-1-carboxylic-acid synthase (SEPHCHS), EC 2.2.1.9
   2-Oxoglutarate + H+ + Isochorismate → 2-Succinyl-5-enolpyruvyl-6-hydroxy-3-cyclohexene-1-carboxylate + CO2  (cytosol)
   Genes: 553574.3.1406.peg

24. 2-succinyl-6-hydroxy-2,4-cyclohexadiene-1-carboxylate synthase (SHCHCS3), EC 4.2.99.20
   2-Succinyl-5-enolpyruvyl-6-hydroxy-3-cyclohexene-1-carboxylate → 2-Succinyl-6-hydroxy-2,4-cyclohexadiene-1-carboxylate + Pyruvate  (cytosol)
   Genes: 553574.3.175.peg or 553574.3.1407.peg